Staphylococcus_aureus_subsp._aureus_MRSA252_SEED_model (yw595/SEED): Thiamin biosynthesis
Organism: Staphylococcus aureus subsp. aureus MRSA252
6 reactions and 6 genes.

reaction | equation | compartment | EC | gene rule | PMID
rxn01537: Thiamin hydrolase | H2O + Thiamin <-> H+ + Toxopyrimidine + 4-Methyl-5--2-hydroxyethyl-thiazole | cytosol | 3.5.99.2 | peg.2059 | -
rxn02484: ATP:4-amino-5-hydroxymethyl-2-methylpyrimidine 5-phosphotransferase | ATP + Toxopyrimidine <-> ADP + 4-Amino-5-phosphomethyl-2-methylpyrimidine | cytosol | 2.7.1.49 | (peg.2058) or (peg.556) | -
rxn03108: ATP:4-amino-2-methyl-5-phosphomethylpyrimidine phosphotransferase | ATP + 4-Amino-5-phosphomethyl-2-methylpyrimidine <-> ADP + 4-Amino-2-methyl-5-diphosphomethylpyrimidine | cytosol | 2.7.4.7 | (peg.2058) or (peg.556) | -
rxn02305: 2-Methyl-4-amino-5-hydroxymethylpyrimidine-diphosphate:4-methyl-5- | H+ + 4-Methyl-5--2-phosphoethyl-thiazole + 4-Amino-2-methyl-5-diphosphomethylpyrimidine <-> PPi + Thiamine phosphate | cytosol | 2.5.1.3 | peg.2056 | -
rxn03075: ATP:4-methyl-5-(2-hydroxyethyl)-thiazole 2-phosphotransferase | ATP + 4-Methyl-5--2-hydroxyethyl-thiazole <-> ADP + 4-Methyl-5--2-phosphoethyl-thiazole | cytosol | 2.7.1.50 | peg.2057 | -
rxn00440: ATP:thiamin pyrophosphotransferase | ATP + Thiamin <-> AMP + TPP | cytosol | 2.7.6.2 | peg.1128 | -